One subsystem of AGORA2 Clostridium botulinum A2 str Kyoto, a genome-scale metabolic model of Clostridium botulinum A2 str Kyoto, version 2.01: 12 reactions and 18 genes.

- D-ribulose 5-phosphate(2-) -> 3,4-dihydroxy-2-butanone 4-phosphate + Formate + proton in the cytosol. 3,4-Dihydroxy-2-butanone-4-phosphate synthase (EC 4.1.99.12), encoded by 536232.3.3099_6.peg.
- 4-(1-D-Ribitylamino)-5-aminouracil + 3,4-dihydroxy-2-butanone 4-phosphate -> 6,7-Dimethyl-8-(1-D-ribityl)lumazine + 2 Water + hydrogenphosphate in the cytosol. riboflavin synthase (EC 2.5.1.9), encoded by 536232.3.3098_8.peg.
- 2 6,7-Dimethyl-8-(1-D-ribityl)lumazine -> 4-(1-D-Ribitylamino)-5-aminouracil + Riboflavin in the cytosol. riboflavin synthase (EC 2.5.1.9), encoded by 536232.3.3100_10.peg.
- ATP + Riboflavin -> ADP + FMN + proton in the cytosol. Riboflavin Kinase (EC 2.7.1.26), encoded by 536232.3.2561_17_19.peg.
- ATP + FMN + proton -> Flavin adenine dinucleotide oxidized + Diphosphate in the cytosol. FMN Adenylyltransferase (EC 2.7.7.2), encoded by 536232.3.2561_17_19.peg.
- FMN + proton + Nicotinamide adenine dinucleotide - reduced -> Reduced FMN + Nicotinamide adenine dinucleotide in the cytosol. FMN reductase (EC 1.5.1.29), encoded by WP_003357281.1 or WP_012703945.1 or WP_012704802.1 or WP_012705643.1 or WP_012705559.1 or WP_012704858.1.
- 2,5-Diamino-6-(ribosylamino)-4-(3H)-pyrimidinone 5-phosphate + Water + proton -> 5-Amino-6-(5-phosphoribosylamino)uracil + Ammonium in the cytosol. diaminohydroxyphosphoribosylaminopryrimidine deaminase (25drapp) (EC 3.5.4.26), encoded by 536232.3.3101_2_5.peg.
- 5-Amino-6-(5-phosphoribosylamino)uracil + proton + Nicotinamide adenine dinucleotide phosphate - reduced -> 5-Amino-6-(5-phosphoribitylamino)uracil + Nicotinamide adenine dinucleotide phosphate in the cytosol. 5-amino-6-(5-phosphoribosylamino)uracil reductase (EC 1.1.1.193), encoded by 536232.3.3101_2_5.peg.
- 5-Amino-6-(5-phosphoribitylamino)uracil + Water -> 4-(1-D-Ribitylamino)-5-aminouracil + hydrogenphosphate in the cytosol. pyrimidine phosphatase (EC 3.1.3.-), no gene assigned.
- GTP + 3 Water -> 2,5-Diamino-6-hydroxy-4-(5-phosphoribosylamino)-pyrimidine + Formate + 2 proton + Diphosphate in the cytosol. GTP cyclohydrolase II (EC 3.5.4.25), encoded by 536232.3.3099_6.peg.
- 2,5-Diamino-6-hydroxy-4-(5-phosphoribosylamino)-pyrimidine + Water + proton -> 5-Amino-6-(5-phosphoribosylamino)uracil + Ammonium in the cytosol. diaminohydroxyphosphoribosylaminopyrimidine deaminase (EC 3.5.4.26), encoded by CLM_RS15395 and CLM_RS15395.
- ATP + GTP -> AMP + Guanosine 3-diphosphate 5-triphosphate + proton in the cytosol. GTP diphosphokinase (EC 2.7.6.5), encoded by CLM_RS16355 or (CLM_RS01075 or WP_003358898.1 or WP_003356179.1 or CLM_RS08665 or WP_012048080.1).

Genes: 536232.3.3101_2_5.peg, 536232.3.3099_6.peg, CLM_RS15395, 536232.3.2561_17_19.peg, WP_003357281.1, WP_012703945.1, WP_012704802.1, WP_012705643.1, WP_012705559.1, WP_012704858.1, CLM_RS16355, CLM_RS01075, WP_003358898.1, WP_003356179.1, CLM_RS08665, WP_012048080.1, 536232.3.3098_8.peg, 536232.3.3100_10.peg

Subsystem: Vitamin B2 metabolism